C_scindens_ATCC35704 (cumbof/muODE): methylerythritol phosphate pathway II
Organism: an organism or community that the file does not name
14 reactions and 8 genes.

reaction | equation | compartment | EC | gene rule | PMID
rxn03907_c0: CTP: 2-C-Methyl-D-erythritol 4-phosphate cytidylyltransferase | CTP + 2-C-methyl-D-erythritol4-phosphate ⇌ PPi + 4--cytidine5-diphospho-2-C-methyl-D-erythritol | cytosol | 2.7.7.60 | CP036170_1_433 | -
rxn03908_c0: ATP:4-(Cytidine 5'-diphospho)-2-C-methyl-D-erythritol 2-phosphotransferase | ATP + 4--cytidine5-diphospho-2-C-methyl-D-erythritol → H+ + ADP + 2-phospho-4--cytidine5-diphospho-2-C-methyl-D-erythritol | cytosol | 2.7.1.148 | CP036170_1_1392 | -
rxn03910_c0: 2-Phospho-4-(cytidine 5'-diphospho)-2-C-methyl-D-erythritol CMP-lyase (cyclizing) | 2-phospho-4--cytidine5-diphospho-2-C-methyl-D-erythritol → CMP + 2-C-methyl-D-erythritol2-4-cyclodiphosphate | cytosol | 4.6.1.12 | CP036170_1_3277 | -
rxn06991_c0: (E)-4-hydroxy-3-methylbut-2-en-1-yl-diphosphate:protein-disulfide | 2-C-methyl-D-erythritol2-4-cyclodiphosphate + Protein dithiol → H2O + 1-Hydroxy-2-methyl-2-butenyl 4-diphosphate + Protein disulfide | cytosol | 1.17.7.1 | CP036170_1_2282 | -
rxn04113_c0: isopentenyl-diphosphate:NAD(P)+ oxidoreductase | H+ + NADPH + 1-Hydroxy-2-methyl-2-butenyl 4-diphosphate → H2O + NADP + Isopentenyldiphosphate | cytosol | 1.17.7.4 | CP036170_1_3145 | -
rxn00830_c0: Isopentenyl-diphosphate delta3-delta2-isomerase | Isopentenyldiphosphate ⇌ DMAPP | cytosol | 5.3.3.2 | - | -
rxn08352_c0: 1-hydroxy-2-methyl-2-(E)-butenyl 4-diphosphate reductase (dmpp) | H2O + NAD + DMAPP → H+ + NADH + 1-Hydroxy-2-methyl-2-butenyl 4-diphosphate | cytosol | 1.17.7.4 | CP036170_1_3145 | -
rxn04996_c0: dimethyallyl diphosphate:NADP+ oxidoreductase | H+ + NADPH + 1-Hydroxy-2-methyl-2-butenyl 4-diphosphate → H2O + NADP + DMAPP | cytosol | 1.17.7.4 | CP036170_1_3145 | -
rxn08756_c0: isopentenyl-diphosphate:NAD+ oxidoreductase | H+ + NADH + 1-Hydroxy-2-methyl-2-butenyl 4-diphosphate → H2O + NAD + Isopentenyldiphosphate | cytosol | 1.17.7.4 | CP036170_1_3145 | -
rxn26477_c0: (E)-4-hydroxy-3-methylbut-2-enyl-diphosphate synthase | 2 H+ + 2-C-methyl-D-erythritol2-4-cyclodiphosphate + 2 Reducedferredoxin → H2O + 1-Hydroxy-2-methyl-2-butenyl 4-diphosphate + 2 Oxidizedferredoxin | cytosol | 1.17.7.3 | CP036170_1_2282 | -
rxn03909_c0: 1-Deoxy-D-xylulose-5-phosphate pyruvate-lyase (carboxylating) | H+ + Pyruvate + Glyceraldehyde3-phosphate → CO2 + 1-deoxy-D-xylulose5-phosphate | cytosol | 2.2.1.7 | CP036170_1_3045 | -
rxn03958_c0: 1-Deoxy-D-xylulose-5-phosphate isomeroreductase | NADP + 2-C-methyl-D-erythritol4-phosphate ⇌ H+ + NADPH + 1-deoxy-D-xylulose5-phosphate | cytosol | 1.1.1.267 | CP036170_1_2691 | -
rxn11409_c0: dTDP-4-amino-4,6-dideoxy-D-glucose acetyltransferase | Acetyl-CoA + dTDP-4-amino-4,6-dideoxy-D-galactose → H+ + CoA + dTDP-4-acetamido-4,6-dideoxy-D-galactose | cytosol | 2.3.1.39 | CP036170_1_3277 or CP036170_1_590 | -
rxn13773_c0: Isopentenyl phosphate isomerase | Isopentenyl phosphate ⇌ DMAP | cytosol | 5.3.3.2 | - | -